Cardiolipin Biosynthesis CL(10:0/15:0/18:2(9Z,11Z)/19:0) (SMP0177888)

Organism: Homo sapiens
Category: Metabolic

Metabolites
Glycerol 3-phosphate; Liver; Protein

Summary
Cardiolipin (CL) is an important component of the inner mitochondrial membrane where it constitutes about 20% of the total lipid composition. It is essential for the optimal function of numerous enzymes that are involved in mitochondrial energy metabolism (Wikipedia). Cardiolipin biosynthesis occurs mainly in the mitochondria, but there also exists an alternative synthesis route for CDP-diacylglycerol that takes place in the endoplasmic reticulum. This second route may supplement this pathway. All membrane-localized enzymes are coloured dark green in the image. First, dihydroxyacetone phosphate (or glycerone phosphate) from glycolysis is used by the cytosolic enzyme glycerol-3-phosphate dehydrogenase [NAD(+)] to synthesize sn-glycerol 3-phosphate. Second, the mitochondrial outer membrane enzyme glycerol-3-phosphate acyltransferase esterifies an acyl-group to the sn-1 position of sn-glycerol 3-phosphate to form 1-acyl-sn-glycerol 3-phosphate (lysophosphatidic acid or LPA). Third, the enzyme 1-acyl-sn-glycerol-3-phosphate acyltransferase converts LPA into phosphatidic acid (PA or 1,2-diacyl-sn-glycerol 3-phosphate) by esterifying an acyl-group to the sn-2 position of the glycerol backbone. PA is then transferred to the inner mitochondrial membrane to continue cardiolipin synthesis. Fourth, magnesium-dependent phosphatidate cytidylyltransferase catalyzes the conversion of PA into CDP-diacylglycerol. Fifth, CDP-diacylglycerol--glycerol-3-phosphate 3-phosphatidyltransferase synthesizes phosphatidylglycerophosphate (PGP). Sixth, phosphatidylglycerophosphatase and protein-tyrosine phosphatase dephosphorylates PGP to form phosphatidylglycerol (PG). Last, cardiolipin synthase catalyzes the synthesis of cardiolipin by transferring a phosphatidyl group from a second CDP-diacylglycerol to PG. It requires a divalent metal cation cofactor.

References
PMID 16678169, PMID 21173190, PMID 22409430, PMID 18238778, PMID 16460752, PMID 24549054, PMID 7772607, PMID 14702039, PMID 17974005